EMBL GEMs Peptoniphilus timonensis JC401: Transport, Outer Membrane Porin
Organism: Peptoniphilus timonensis JC401
27 reactions.
The model file names no subsystems; reactions are grouped by the subsystem or pathway that their identifiers have in BiGG, VMH, KEGG or MetaCyc, so a group may be only a fragment of its pathway.

- 2',3'-Cyclic AMP [extracellular space] <=> 2',3'-Cyclic AMP [periplasm]. 23cAMP transport via diffusion (extracellular to periplasm), no gene assigned.
- 2',3'-Cyclic CMP [extracellular space] <=> 2',3'-Cyclic CMP [periplasm]. 23cCMP transport via diffusion (extracellular to periplasm), no gene assigned.
- 2',3'-Cyclic GMP [extracellular space] <=> 2',3'-Cyclic GMP [periplasm]. 23cGMP transport via diffusion (extracellular to periplasm), no gene assigned.
- Adenine [extracellular space] <=> Adenine [periplasm]. Adenine transport via diffusion (extracellular to periplasm), no gene assigned.
- Agmatine [extracellular space] <=> Agmatine [periplasm]. Agmatine transport via diffusion (extracellular to periplasm), no gene assigned.
- L-Arginine [extracellular space] <=> L-Arginine [periplasm]. L-arginine transport via diffusion (extracellular to periplasm), no gene assigned.
- L-Asparagine [extracellular space] <=> L-Asparagine [periplasm]. L-asparagine transport via diffusion (extracellular to periplasm), no gene assigned.
- Arsenite [extracellular space] <=> Arsenite [periplasm]. Arsenite transport via diffusion (extracellular to periplasm), no gene assigned.
- Cadmium [extracellular space] <=> Cadmium [periplasm]. Cadmium (Cd+2) transport via diffusion (extracellular to periplasm), no gene assigned.
- Chloride [extracellular space] <=> Chloride [periplasm]. Chloride (Cl-1) transport via diffusion (extracellular to periplasm), no gene assigned.
- L-Carnitine [extracellular space] <=> L-Carnitine [periplasm]. L-carnitine transport via diffusion (extracellular to periplasm), no gene assigned.
- Cu2+ [extracellular space] <=> Cu2+ [periplasm]. Copper (Cu+2) transport via diffusion (extracellular to periplasm), no gene assigned.
- Cytidine [extracellular space] <=> Cytidine [periplasm]. Cytidine transport via diffusion (extracellular to periplasm), no gene assigned.
- Gamma-butyrobetaine [extracellular space] <=> Gamma-butyrobetaine [periplasm]. Gamma-butyrobetaine transport via diffusion (extracellular to periplasm), no gene assigned.
- Guanosine [extracellular space] <=> Guanosine [periplasm]. Guanosine transport via diffusion (extracellular to periplasm), no gene assigned.
- Reduced glutathione [extracellular space] <=> Reduced glutathione [periplasm]. Glutathione transport via diffusion (extracellular to periplasm), no gene assigned.
- H2O [extracellular space] <=> H2O [periplasm]. H2O transport via diffusion (extracellular to periplasm), spontaneous (no gene).
- Hexanoate (n-C6:0) [extracellular space] <=> Hexanoate (n-C6:0) [periplasm]. Hexanoate transport via diffusion (extracellular to periplasm), no gene assigned.
- Isocitrate [extracellular space] <=> Isocitrate [periplasm]. Citrate transport via diffusion extracellular to periplasm, no gene assigned.
- L-Isoleucine [extracellular space] <=> L-Isoleucine [periplasm]. L-isoleucine transport via diffusion (extracellular to periplasm), no gene assigned.
- Potassium [extracellular space] <=> Potassium [periplasm]. Potassium transport via diffusion (extracellular to periplasm), no gene assigned.
- L-alanine-L-glutamate [extracellular space] <=> L-alanine-L-glutamate [periplasm]. L-alanyl-L-glutamate transport via diffusion (extracellular to periplasm), no gene assigned.
- L-Lysine [extracellular space] <=> L-Lysine [periplasm]. L-lysine transport via diffusion (extracellular to periplasm), no gene assigned.
- Magnesium [extracellular space] <=> Magnesium [periplasm]. Magnesium (Mg+2) transport via diffusion (extracellular to periplasm), no gene assigned.
- Mn2+ [extracellular space] <=> Mn2+ [periplasm]. Manganese (Mn+2) transport via diffusion (extracellular to periplasm), no gene assigned.
- Ammonium [extracellular space] <=> Ammonium [periplasm]. Ammonia transport via diffusion (extracellular to periplasm), spontaneous (no gene).
- Zinc [extracellular space] <=> Zinc [periplasm]. Zinc (Zn+2) transport via diffusion (extracellular to periplasm), no gene assigned.